One subsystem of iHN637_Fructose (FrekMown/chemocobra), a genome-scale metabolic model of an organism or community that the file does not name: 12 reactions and 10 genes.
The model file names no subsystems; reactions are grouped by the subsystem or pathway that their identifiers have in BiGG, VMH, KEGG or MetaCyc, so a group may be only a fragment of its pathway.

1. 5-hydroxybenzimidazole synthase
   5-amino-1-(5-phospho-D-ribosyl)imidazole → 5-hydroxybenzimidazole + Formate + Ammonium + Phosphate  (cytosol)

2. 5-hydroxybenzimidazole methyltransferase
   5-hydroxybenzimidazole + 2 S-Adenosyl-L-methionine + Nicotinamide adenine dinucleotide phosphate - reduced → 2 S-Adenosyl-L-homocysteine + 5,6-Dimethylbenzimidazole + H2O + H+ + Nicotinamide adenine dinucleotide phosphate  (cytosol)

3. Adenosylcobinamide-phosphate synthase, EC 6.3.1.10
   Adenosyl-cobyric acid + 1-Aminopropan-2-ol + ATP → Adenosyl cobinamide + ADP + H+ + Phosphate  (cytosol)
   Genes: CLJU_RS15775

4. Adenosylcobinamide-phosphate synthase, EC 6.3.1.10
   Adenosyl-cobyric acid + D-1-Aminopropan-2-ol O-phosphate + ATP → Adenosyl cobinamide phosphate + ADP + H+ + Phosphate  (cytosol)
   Genes: CLJU_RS15775

5. Precorrin-4 C11-methyltransferase, EC 2.1.1.133
   S-Adenosyl-L-methionine + Cobalt-precorrin 4 → S-Adenosyl-L-homocysteine + Cobalt-precorrin 5 + H+  (cytosol)
   Genes: cbiF

6. Precorrin-5 C1-methyltransferase, EC 2.1.1.-
   S-Adenosyl-L-methionine + Cobalt-precorrin 5 + H2O → Acetaldehyde + S-Adenosyl-L-homocysteine + Cobalt-precorrin 6 + H+  (cytosol)
   Genes: CLJU_RS15730 and CLJU_RS15705

7. Precorrin-6Y C5,15-methyltransferase (decarboxylating), EC 2.1.1.132
   2 S-Adenosyl-L-methionine + Cobalt-dihydro-precorrin 6 → 2 S-Adenosyl-L-homocysteine + CO2 + Cobalt-precorrin 8 + H+  (cytosol)
   Genes: CLJU_RS15725 and CLJU_RS15720

8. Precorrin-8X methylmutase, EC 5.4.99.60
   Cobalt-precorrin 8 ⇌ Cobyrinate  (cytosol)
   Genes: cbiC

9. Cob(II)yrinate a,c-diamide synthase (glutamine-hydrolysing)
   2 ATP + Cobyrinate + 2 L-Glutamine + H2O → 2 ADP + Cob(II)yrinate a,c diamide + 2 L-Glutamate + H+ + Diphosphate  (cytosol)
   Genes: CLJU_RS15745

10. Cob(II)yrinic acid a,c-diamide reductase
   2 Cob(II)yrinate a,c diamide + Nicotinamide adenine dinucleotide - reduced → 2 Cob(I)yrinate a,c diamide + H+ + Nicotinamide adenine dinucleotide  (cytosol)

11. Oxygen Independent coproporphyrinogen-III oxidase
   2 S-Adenosyl-L-methionine + Coproporphyrinogen III + 2 Ferredoxin (oxidized form 4:2) + 2 Nicotinamide adenine dinucleotide phosphate - reduced → 2 CO2 + 2 5'-Deoxyadenosine + 2 Ferredoxin (reduced form 4:2) + 2 H+ + 2 L-Methionine + 2 Nicotinamide adenine dinucleotide phosphate + Protoporphyrinogen IX  (cytosol)
   Genes: CLJU_RS03910

12. Sirohydrochlorin cobaltochelatase, EC 4.99.1.3
   Co2+ + Dihydrosirohydrochlorin → Cobalt-precorrin-2 + 3 H+  (cytosol)
   Genes: CLJU_RS15695

Genes: CLJU_RS15775, cbiF, CLJU_RS15730, CLJU_RS15705, CLJU_RS15725, CLJU_RS15720, cbiC, CLJU_RS03910, CLJU_RS15745, CLJU_RS15695

Subsystem: Vitamins and Cofactor Biosynthesis